Ubiquinone and other terpenoid-quinone biosynthesis in an organism or community that the file does not name
Subsystem of gapfilled_cpd00104_c0 (C-CoMP-STC/GEM-mit1002), a genome-scale metabolic model of an organism or community that the file does not name. It holds 11 reactions and 12 genes.
The model file names no subsystems; reactions are grouped by the subsystem or pathway that their identifiers have in BiGG, VMH, KEGG or MetaCyc, so a group may be only a fragment of its pathway.

reaction | equation | compartment | EC | gene rule | PMID
L-Tyrosine:2-oxoglutarate aminotransferase | 2-Oxoglutarate + L-Tyrosine <-> L-Glutamate + p-hydroxyphenylpyruvate | cytosol | 2.6.1.1, 2.6.1.5, 2.6.1.57 | 2548 or 2073 or 2183 | -
4-Hydroxyphenylpyruvate:oxygen oxidoreductase (hydroxylating,decarboxylating) | O2 + p-hydroxyphenylpyruvate -> CO2 + Homogentisate | cytosol | 1.13.11.27 | 1490 | -
chorismate pyruvate-lyase (4-hydroxybenzoate-forming) | Chorismate -> Pyruvate + 4-Hydroxybenzoate | cytosol | 4.1.3.40 | 64 | -
solanesyl-diphosphate:4-hydroxybenzoate nonaprenyltransferase | 4-Hydroxybenzoate + Solanesyl diphosphate -> PPi + H+ + Nonaprenyl-4-hydroxybenzoate | cytosol | 2.5.1.39 | 65 | -
all-trans-octaprenyl-diphosphate:4-hydroxybenzoate 3-octaprenyltransferase | 4-Hydroxybenzoate + Farnesylfarnesylgeraniol -> PPi + H+ + 3-Octaprenyl-4-hydroxybenzoate | cytosol | 2.5.1.-, 2.5.1.39 | 65 | -
3-octaprenyl-4-hydroxybenzoate carboxy-lyase | H+ + 3-Octaprenyl-4-hydroxybenzoate -> CO2 + 2-Octaprenylphenol | cytosol | 4.1.1.- | 3497 | -
rxn03394 | NADPH + O2 + H+ + 2-Octaprenylphenol -> H2O + NADP + 2-Octaprenyl-6-hydroxyphenol | cytosol | 1.14.13.- | 2881 | -
S-adenosyl-L-methionine:3-(all-trans-octaprenyl)benzene-1,2-diol 2-O-methyltransferase | S-Adenosyl-L-methionine + 2-Octaprenyl-6-hydroxyphenol <-> S-Adenosyl-homocysteine + H+ + 2-Octaprenyl-6-methoxyphenol | cytosol | 2.1.1.222 | 3656 or 2109 or 3656 or 2109 | -
3-demethylubiquinone-9 3-o-methyltransferase | S-Adenosyl-L-methionine + 2-Octaprenyl-3-methyl-5-hydroxy-6-methoxy-1,4-benzoquinone <-> S-Adenosyl-homocysteine + H+ + Ubiquinone-8 | cytosol | 2.1.1.64 | 3656 or 2109 or 3656 or 2109 | -
rxn03396 | NADPH + O2 + 2-Octaprenyl-6-methoxyphenol -> H2O + NADP + H+ + 2-Octaprenyl-6-methoxy-1,4-benzoquinone | cytosol | 1.14.13.- | 2882 | -
2-Octaprenyl-3-methyl-6-methoxy-1,4-benzoquinone ,NADPH2:oxygen oxidoreductase | NADPH + O2 + H+ + 2-Octaprenyl-3-methyl-6-methoxy-1,4-benzoquinone -> H2O + NADP + 2-Octaprenyl-3-methyl-5-hydroxy-6-methoxy-1,4-benzoquinone | cytosol | 1.14.13.- | 1428 | -